SRR9274822.asm1 (Gibbons-Lab/2021_microbiome_course_data): Vitamins and Cofactor Biosynthesis
Organism: an organism or community that the file does not name
3 reactions and 1 gene.
The model file names no subsystems; reactions are grouped by the subsystem or pathway that their identifiers have in BiGG, VMH, KEGG or MetaCyc, so a group may be only a fragment of its pathway.

1. Hydroxymethylpyrimidine kinase (CTP) (HMPK2)
   4-Amino-5-hydroxymethyl-2-methylpyrimidine + CTP → 4-Amino-2-methyl-5-phosphomethylpyrimidine + CDP + H+  (cytosol)
   Genes: k141_61_215

2. Hydroxymethylpyrimidine kinase (UTP) (HMPK3)
   4-Amino-5-hydroxymethyl-2-methylpyrimidine + UTP → 4-Amino-2-methyl-5-phosphomethylpyrimidine + H+ + UDP  (cytosol)
   Genes: k141_61_215

3. Hydroxymethylpyrimidine kinase (GTP) (HMPK4)
   4-Amino-5-hydroxymethyl-2-methylpyrimidine + GTP → 4-Amino-2-methyl-5-phosphomethylpyrimidine + GDP + H+  (cytosol)
   Genes: k141_61_215